Lahtvee2016 - Automatically generated model for S. cerevisiae - ref2 (BioModels MODEL1511100019): Glycine, serine, and threonine metabolism
Organism: Saccharomyces cerevisiae
18 reactions.

reaction | equation | compartment | EC | gene rule | PMID
Aspartokinase | ATP + L-aspartate -> ADP + 4-phospho-L-aspartate | cytosol | 2.7.2.4 | - | -
Aspartate-semialdehyde dehydrogenase | NADPH + 4-phospho-L-aspartate -> NADP(+) + L-aspartate 4-semialdehyde + phosphate | cytosol | 1.2.1.11 | - | -
Homoserine dehydrogenase | NADH + L-aspartate 4-semialdehyde -> NAD(+) + L-homoserine | cytosol | 1.1.1.3 | - | -
Homoserine kinase | ATP + L-homoserine -> ADP + O-phospho-L-homoserine | cytosol | 2.7.1.39 | - | -
Threonine synthase | O-phospho-L-homoserine + H2O -> L-threonine + phosphate | cytosol | 4.2.3.1 | - | -
Threonine dehydrogenase | NAD(+) + L-threonine + H2O -> NADH + acetate + glycine | cytosol | 1.1.1.103 | - | -
Aminomethyltransferase, mitochondrial | tetrahydrofolate + NAD(+) + glycine -> 5,10-methylenetetrahydrofolate + NADH + CO2 + NH3 | cytosol | 2.1.2.10 | - | -
Serine hydroxymethyltransferase, cytosolic | tetrahydrofolate + L-serine <-> 5,10-methylenetetrahydrofolate + glycine + H2O | cytosol | 2.1.2.1 | - | -
Low specificity L-threonine aldolase | acetaldehyde + glycine -> L-threonine | cytosol | 4.1.2.5 | - | -
Alanine--glyoxylate aminotransferase 1 | glyoxylate + L-alanine <-> glycine + pyruvate | cytosol | 2.6.1.44 | - | -
D-3-phosphoglycerate dehydrogenase 1 | NAD(+) + 3-phospho-D-glycerate -> NADH + 3-phosphonooxypyruvate | cytosol | 1.1.1.95 | - | -
Phosphoserine aminotransferase | 3-phosphonooxypyruvate + L-glutamate -> O-phosphoserine + 2-oxoglutarate | cytosol | 2.6.1.52 | - | -
Phosphoserine phosphatase | O-phosphoserine + H2O -> L-serine + phosphate | cytosol | 3.1.3.3 | - | -
Cystathionine beta-synthase | L-serine + homocysteine -> L-cystathionine + H2O | cytosol | 4.2.1.22 | - | -
Homoserine dehydrogenase | NADPH + L-aspartate 4-semialdehyde -> NADP(+) + L-homoserine | cytosol | 1.1.1.3 | - | -
Threonine dehydratase, mitochondrial | L-threonine -> 2-oxobutanoate + NH3 | mitochondria | 4.3.1.19 | - | -
Serine hydroxymethyltransferase, mitochondrial | tetrahydrofolate + L-serine <-> 5,10-methylenetetrahydrofolate + glycine + H2O | mitochondria | 2.1.2.1 | - | -
Aminomethyltransferase, mitochondrial | tetrahydrofolate [mitochondria] + NAD(+) [mitochondria] + glycine [mitochondria] -> 5,10-methylenetetrahydrofolate [mitochondria] + NADH [mitochondria] + CO2 [cytosol] + NH3 [cytosol] | several | 2.1.2.10 | - | -